AGORA2 Escherichia coli 2860650: Citric acid cycle
Organism: Escherichia coli 2860650
26 reactions and 39 genes.

- Citrate <-> cis-Aconitate + H2O in the cytosol. aconitase (half-reaction A, Citrate hydro-lyase) (EC 4.2.1.3), encoded by EC2860650_RS02440 or (EC2860650_RS09235 and EC2860650_RS09235).
- cis-Aconitate + H2O <-> Isocitrate in the cytosol. aconitase (half-reaction B, Isocitrate hydro-lyase) (EC 4.2.1.3), encoded by EC2860650_RS02440 or (EC2860650_RS09235 and EC2860650_RS09235).
- Isocitrate + NAD+ -> 2-Oxoglutarate + CO2 + NADH in the cytosol. isocitrate dehydrogenase NAD irreversible, no gene assigned.
- 2-Oxoglutarate + H+ + Thiamine diphosphate -> 3-Carboxy-1-hydroxypropyl-ThPP + CO2 in the cytosol. 2-oxoglutarate dehydrogenase (EC 1.2.4.2), encoded by 1116022.3.1075_11.peg or 1116022.3.1076_12.peg or 1116022.3.475_13.peg.
- 3-Carboxy-1-hydroxypropyl-ThPP + lipoamide <-> S-Succinyldihydrolipoamide + Thiamine diphosphate in the cytosol. 3-Carboxy-1-hydroxypropyl-ThPP:lipoamide (EC 1.2.4.2), encoded by 1116022.3.1075_11.peg or 1116022.3.1076_12.peg or 1116022.3.475_13.peg.
- Isocitrate + NADP+ -> 2-Oxoglutarate + CO2 + NADPH in the cytosol. Isocitrate Dehydrogenase (NADP) (EC 1.1.1.42), encoded by 1116022.3.1692_7.peg.
- Isocitrate -> glyoxylate + Succinate in the cytosol. Isocitrate lyase (EC 4.1.3.1), encoded by 1116022.3.4730_41.peg.
- FAD + Succinate -> FADH2 + Fumarate in the cytosol. succinate dehydrogenase, no gene assigned.
- Fumarate + Menaquinol 8 -> Menaquinone 8 + Succinate in the cytosol. fumarate reductase (EC 1.3.99.1), encoded by 1116022.3.4884_26.peg or 1116022.3.4885_24.peg.
- L-malate + Menaquinone 8 -> Menaquinol 8 + Oxaloacetate in the cytosol. Malate dehydrogenase (menaquinone 8 as acceptor) (EC 1.1.5.4), encoded by 1116022.3.2759_40.peg.
- L-malate + NAD+ <-> H+ + NADH + Oxaloacetate in the cytosol. Malate Dehydrogenase (EC 1.1.1.299, 1.1.1.37), encoded by 1116022.3.1203_38.peg or 1116022.3.3941_38.peg.
- ITP(3-) + Oxaloacetate -> CO2 + IDP(3-) + Phosphoenolpyruvate in the cytosol. ITP oxaloacetate carboxy lyase adding ITP phosphoenolpyruvate forming, irreversible, encoded by EC2860650_RS21960 or WP_001399507.1.
- Citrate + CoA + H+ <-> Acetyl-CoA + H2O + Oxaloacetate in the cytosol. Oxaloacetate synthase, reversible (EC 2.3.3.1, 2.3.3.3, 4.1.3.7), encoded by 1116022.3.1069.peg.
- ATP + Oxaloacetate -> ADP + CO2 + Phosphoenolpyruvate in the cytosol. phosphoenolpyruvate carboxykinase (EC 4.1.1.49), encoded by EC2860650_RS20805.
- Menaquinone 8 + Succinate -> Fumarate + Menaquinol 8 in the cytosol. succinate dehydrogenase (irreversible) (menaquinone8), encoded by 1116022.3.1071_29.peg or 1116022.3.1072_33.peg.
- 2-Demethylmenaquinol 8 + Fumarate -> 2-Demethylmenaquinone 8 + Succinate in the cytosol. fumarate reductase (EC 1.3.99.1), encoded by 1116022.3.4884_26.peg or 1116022.3.4885_24.peg.
- Ubiquinone-8 + Succinate -> Fumarate + Ubiquinol-8 in the cytosol. succinate dehydrogenase (irreversible) (EC 1.3.5.2), encoded by 1116022.3.1071_29.peg or 1116022.3.1072_33.peg.
- Fumarate + Ubiquinol-8 -> Ubiquinone-8 + Succinate in the cytosol. fumarate reductase (EC 1.3.99.1), no gene assigned.
- ATP + CoA + Succinate <-> ADP + phosphate + Succinyl-CoA in the cytosol. succinyl-CoA synthetase (ADP-forming) (EC 6.2.1.5), encoded by 1116022.3.1077_21.peg or 1116022.3.1078_20.peg.
- dihydrolipoamide + Succinyl-CoA -> S-Succinyldihydrolipoamide + CoA in the cytosol. succinyl-CoA:enzyme N6-(dihydrolipoyl)lysine S-succinyltransferase, irreversible, encoded by 1116022.3.1075_11.peg or 1116022.3.1076_12.peg or 1116022.3.475_13.peg.
- Fumarate + H2O <-> L-malate in the cytosol. Fumarase (EC 4.2.1.2), encoded by 1116022.3.2209_36.peg or 1116022.3.2210_34.peg or 1116022.3.4850_35.peg or 1116022.3.4868_36.peg.
- FAD + L-malate -> FADH2 + Oxaloacetate in the cytosol. (S)-Malate:FAD oxidoreductase, irreversible, encoded by EC2860650_RS14060 or WP_000758072.1.
- L-malate + Ubiquinone-8 -> Oxaloacetate + Ubiquinol-8 in the cytosol. Malate dehydrogenase (ubiquinone 8 as acceptor) (EC 1.1.5.4), encoded by 1116022.3.2759_40.peg.
- L-malate + NAD+ -> CO2 + NADH + Pyruvate in the cytosol. malic enzyme (NAD) (EC 1.1.1.38), encoded by EC2860650_RS10595 or WP_000433475.1.
- Citrate -> Acetate + Oxaloacetate in the cytosol. Citrate Lyase (EC 4.1.3.6), encoded by EC2860650_RS04855 or EC2860650_RS04850 or EC2860650_RS04860.
- FADH2 + Ubiquinone-8 <-> FAD + Ubiquinol-8 in the cytosol. succinate dehyrdogenase (EC 1.3.99.1), encoded by ((EC2860650_RS24860 or EC2860650_RS05390) and (WP_000775540.1 or EC2860650_RS24865 or EC2860650_RS25120 or EC2860650_RS05385)) or EC2860650_RS05375 or EC2860650_RS05380.